RNA polymerase - Novosphingobium sp. Gsoil 351
KEGG pathway nog03020
Organism: Novosphingobium sp. Gsoil 351 (Prokaryotes > Bacteria > Alphaproteobacteria > Novosphingobium)
Genes are placed on KEGG's reference pathway by orthology. The organism may not use every step.
Only part of this genome's gene assignments is listed here.
Class: Genetic Information Processing > Transcription

Genes:
  GKE62_06870: DNA-directed RNA polymerase subunit alpha [K03040; EC 2.7.7.6]
  rpoB (GKE62_09430): DNA-directed RNA polymerase subunit beta [K03043; EC 2.7.7.6]
  rpoC (GKE62_09425): DNA-directed RNA polymerase subunit beta' [K03046; EC 2.7.7.6]
  GKE62_08185: DNA-directed RNA polymerase subunit omega [K03060; EC 2.7.7.6]
